AGORA2 Enterococcus faecalis S613: genome-scale metabolic model of Enterococcus faecalis S613 (version 2.01)
AGORA2 reconstructs the metabolism of human-associated microbes: drafts from KBase/ModelSEED refined with the DEMETER pipeline (Heinken et al. 2023, PMID 36658342).

The model has 1554 reactions, 1458 metabolites and 1163 genes. Metabolites by compartment: cytosol 1282, extracellular space 176.

Subsystems (reactions, genes):
- Exchange/demand reaction: 190, 138
- Transport, extracellular: 176, 204
- Glycerophospholipid metabolism: 176, 60
- Fatty acid synthesis: 117, 8
- Nucleotide interconversion: 75, 57
- Cell wall biosynthesis: 61, 48
- Glycolysis/gluconeogenesis: 35, 67
- Pentose phosphate pathway: 27, 38
- Folate metabolism: 27, 30
- Xenobiotics metabolism: 27, 30
- Pyruvate metabolism: 26, 50
- Ubiquinone and other terpenoid-quinone biosynthesis: 25, 12
- Purine catabolism: 23, 35
- Arginine and proline metabolism: 22, 45
- Pyrimidine synthesis: 22, 18
- Pyrimidine catabolism: 20, 27
- Starch and sucrose metabolism: 20, 20
- Methionine and cysteine metabolism: 19, 31
- Peptide metabolism: 18, 2
- Valine, leucine, and isoleucine metabolism: 17, 11
- Fructose and mannose metabolism: 17, 25
- Pentose and glucuronate interconversions: 16, 22
- Aminosugar metabolism: 16, 21
- Reactions with no subsystem: 16, 18
- Flavonoid, isoflavonoid, and polyphenol metabolism: 15, 18
- NAD metabolism: 14, 18
- Glycine, serine, alanine, and threonine metabolism: 13, 18
- Phenylalanine metabolism: 13, 15
- CoA synthesis: 12, 14
- Vitamin B12 metabolism: 12, 2
- Miscellaneous: 12, 20
- Galactose metabolism: 12, 21
- Purine synthesis: 11, 13
- Terpenoid backbone biosynthesis: 11, 13
- Thiamine metabolism: 10, 19
- Glutamate metabolism: 9, 12
- Lysine metabolism: 8, 13
- Propanoate metabolism: 8, 13
- Alanine and aspartate metabolism: 8, 9
- Vitamin B2 metabolism: 8, 15
- Tyrosine metabolism: 7, 13
- Heme synthesis: 7, 1
- Squalene and cholesterol synthesis: 7, 14
- Vitamin B6 metabolism: 6, 8
- Plant polysaccharide degradation: 6, 4
- Beta-alanine metabolism: 6, 7
- Sulfur metabolism: 6, 14
- Sphingolipid metabolism: 6, 10
- Drug metabolism: 6, 8
- Glutathione metabolism: 6, 8
- Urea cycle: 6, 6
- Glyoxylate and dicarboxylate metabolism: 5, 6
- Fatty acid oxidation: 5, 10
- N-glycan degradation: 5, 8
- Vitamin A metabolism: 5, 9
- Citric acid cycle: 5, 8
- O-glycan degradation: 5, 6
- Inositol phosphate metabolism: 5, 5
- Tryptophan metabolism: 4, 3
- Nucleotide salvage pathway: 4, 8
- Nucleotide sugar metabolism: 4, 10
- Cholesterol metabolism: 4, 5
- Histidine metabolism: 4, 4
- Selenoamino acid metabolism: 4, 6
- Benzoate degradation: 3, 2
- Zeatin biosynthesis: 3, 3
- Butanoate metabolism: 3, 4
- Ascorbate and aldarate metabolism: 3, 6
- Biotin metabolism: 3, 8
- ROS detoxification: 3, 8
- Others: 3, 6
- Cyanoamino acid metabolism: 2, 3
- Aminobenzoate degradation: 2, 4
- Tropane, piperidine and pyridine alkaloid biosynthesis: 2, 1
- Atrazine degradation: 2, 4
- C5-branched dibasic acid metabolism: 2, 3
- Vitamin C metabolism: 2, 1
- Bile acid metabolism: 2, 11
- tRNA Charging: 2, 1
- Lipopolysaccharide biosynthesis: 2, 3
- Histone phosphorylation: 2, 4
- Unassigned: 2, 8
- Taurine and hypotaurine metabolism: 2, 2
- Carbon fixation pathways in prokaryotes: 1, 1
- Methane metabolism: 1, 4
- Caffeine metabolism: 1, 1
- Toluene degradation: 1, 1
- Nicotine degradation: 1, 1
- Heparan sulfate degradation: 1, 2
- Geraniol degradation: 1, 2
- Tetrahydrobiopterin metabolism: 1, 1
- Xylene degradation: 1, 1
- Glycosphingolipid metabolism: 1, 2
- Biosynthesis of siderophore group nonribosomal peptides: 1, 2
- Primary amine metabolism: 1, 4
- Chloroalkane and chloroalkene degradation: 1, 1
- Oxidative phosphorylation: 1, 2
- Lipoate metabolism: 1, 2
- CoA catabolism: 1, 1
- Bile acid synthesis: 1, 5